Galactose metabolism in Bifidobacterium longum subsp longum F8
Subsystem of AGORA2 Bifidobacterium longum subsp longum F8, a genome-scale metabolic model of Bifidobacterium longum subsp longum F8, version 2.01. It holds 14 reactions and 24 genes.

reaction | equation | compartment | EC | gene rule | PMID
6-phospho-beta-galactosidase | H2O + Lactose 6-phosphate <=> 6-Phospho-D-galactose + beta D-glucose | cytosol | 3.2.1.85 | WP_044580899.1 | -
galactose-6-phosphate isomerase | 6-Phospho-D-galactose <=> D-Tagatose 6-phosphate | cytosol | 5.3.1.26 | WP_007051388.1 or BIL_RS07495 | -
6-Phospho-beta-D-galactoside 6-phosphogalactohydrolase | 6-Phospho-beta-D-galactoside + H2O <=> 6-Phospho-D-galactose + H+ + alcohol | cytosol | - | WP_044580899.1 | -
3-Ketolactose galactohydrolase | 3-Ketolactose + H2O <=> 3-Keto-beta-D-galactose + beta D-glucose | cytosol | - | WP_015512346.1 or WP_008782890.1 or BIL_RS07430 or BIL_RS05930 or WP_010080953.1 or BIL_RS06925 or WP_010080952.1 or BIL_RS00970 or BIL_RS00965 | -
2-dehydro-3-deoxy-6-phosphogalactonate aldolase | 2-Dehydro-3-deoxy-D-galactonate 6-phosphate <=> Glyceraldehyde 3-phosphate + Pyruvate | cytosol | 4.1.2.21 | BIL_RS01485 | -
Tagatose-bisphosphate aldolase | D-Tagatose 1,6-biphosphate <=> Dihydroxyacetone phosphate + Glyceraldehyde 3-phosphate | cytosol | 4.1.2.40 | - | -
Digalactosyl-diacylglycerol galactohydrolase | Digalactosyl-diacylglycerol + H2O <=> D-Galactosyldiacylglycerol + D-Galactose | cytosol | - | WP_015511943.1 | -
Epimelibiose galactohydrolase | Epimelibiose + H2O <=> D-Galactose + D-Mannose | cytosol | - | WP_015511943.1 | -
Galactokinase | ATP + D-Galactose => ADP + D-galactopyranose 1-phosphate + H+ | cytosol | 2.7.1.6 | WP_015512363.1 or BIL_RS07140 | -
Galactose-1-Phosphate Uridylyltransferase | D-galactopyranose 1-phosphate + H+ + UTP <=> Diphosphate + UDP-D-galactose(2-) | cytosol | 2.7.7.10, 2.7.7.64 | WP_007055169.1 or BIL_RS07145 or WP_007052335.1 | -
UDPglucose 4-Epimerase | UDPglucose <=> UDP-D-galactose(2-) | cytosol | 5.1.3.2 | BIL_RS01570 or WP_007052336.1 or BIL_RS01820 | -
UDPglucose-Hexose-1-Phosphate Uridylyltransferase | D-galactopyranose 1-phosphate + UDPglucose <=> D-Glucose 1-phosphate + UDP-D-galactose(2-) | cytosol | 2.7.7.12 | - | -
UTP-Glucose-1-Phosphate Uridylyltransferase | D-Glucose 1-phosphate + H+ + UTP <=> Diphosphate + UDPglucose | cytosol | 2.7.7.9 | WP_044581127.1 or BIL_RS04715 | -
b-galactosidase | H2O + Lactose => D-Galactose + D-glucose | cytosol | 3.2.1.23 | (WP_010080952.1 or BIL_RS00970 or BIL_RS00965 or WP_015512346.1 or WP_008782890.1 or BIL_RS05930 or BIL_RS07430 or WP_010080953.1 or BIL_RS06925) or (BIL_RS06925 or WP_008782890.1 or WP_015512346.1 or BIL_RS05930 or WP_010080953.1 or BIL_RS07430 or WP_010080952.1 or BIL_RS00970 or BIL_RS00965) | -